AGORA2 Parabacteroides goldsteinii DSM 19448 WAL 12034: Galactose metabolism
Organism: Parabacteroides goldsteinii DSM 19448 WAL 12034
5 reactions and 33 genes.
Reactions are grouped by the subsystem they have in other AGORA2 strains.

- H2O + Lactose => D-Galactose + D-glucose in the cytoplasm. b-galactosidase (EC 3.2.1.23), encoded by HMPREF1535_RS07790 or HMPREF1535_RS16245 or HMPREF1535_RS03475 or HMPREF1535_RS02210 or HMPREF1535_RS16130 or HMPREF1535_RS14015 or HMPREF1535_RS16205 or HMPREF1535_RS02375 or HMPREF1535_RS23905 or HMPREF1535_RS23690 or HMPREF1535_RS02205 or HMPREF1535_RS00315 or HMPREF1535_RS16145 or HMPREF1535_RS07980 or HMPREF1535_RS04845 or HMPREF1535_RS00555 or HMPREF1535_RS10395 or HMPREF1535_RS08000 or HMPREF1535_RS01705 or HMPREF1535_RS04290 or HMPREF1535_RS00845 or HMPREF1535_RS14170 or HMPREF1535_RS14670 or HMPREF1535_RS02950 or HMPREF1535_RS03535 or HMPREF1535_RS20980. MetaNetX MNXR93705.
- ATP + D-Galactose => ADP + D-galactopyranose 1-phosphate + H+ in the cytoplasm. Galactokinase (EC 2.7.1.6), encoded by HMPREF1535_RS21345. MetaNetX MNXR32659.
- D-galactopyranose 1-phosphate + UDPglucose <=> D-Glucose 1-phosphate + UDP-D-galactose(2-) in the cytoplasm. UDPglucose-Hexose-1-Phosphate Uridylyltransferase (EC 2.7.7.12), no gene assigned. KEGG R00955; MetaNetX MNXR105090.
- D-Glucose 1-phosphate + H+ + UTP <=> Diphosphate + UDPglucose in the cytoplasm. UTP-Glucose-1-Phosphate Uridylyltransferase (EC 2.7.7.9), no gene assigned. MetaNetX MNXR69105.
- UDPglucose <=> UDP-D-galactose(2-) in the cytoplasm. UDPglucose 4-Epimerase (EC 5.1.3.2), encoded by HMPREF1535_RS16710 or HMPREF1535_RS20225 or HMPREF1535_RS20215 or HMPREF1535_RS19385 or HMPREF1535_RS19450 or HMPREF1535_RS13225. KEGG R00291; MetaNetX MNXR105057.